Fatty acid metabolism - Alligator sinensis (Chinese alligator) (part 1 of 2)
KEGG pathway asn01212
Organism: Alligator sinensis (Chinese alligator) (Eukaryotes > Animals > Reptiles > Crocodylia)
Derived from the reference map by orthology, which does not show that the pathway is active here.
Class: Pathway map

[Fatty acid biosynthesis, elongation (module M00083, complete in this genome)]
1) Acetyl-[acyl-carrier protein] + Malonyl-[acyl-carrier protein] => Acetoacetyl-[acp]. Acetyl-[acyl-carrier protein] + Malonyl-[acyl-carrier protein] <=> Acetoacetyl-[acp] + CO2 + Acyl-carrier protein (R04355, EC 2.3.1.179, 2.3.1.85). Catalysed by fatty acid synthase, animal type: FASN (102384493); 3-oxoacyl-[acyl-carrier-protein] synthase II: OXSM (102383110).
2) Acetoacetyl-[acp] => (3R)-3-Hydroxybutanoyl-[acyl-carrier protein]. (3R)-3-Hydroxybutanoyl-[acyl-carrier protein] + NADP+ <=> Acetoacetyl-[acp] + NADPH + H+ (R04533, EC 2.3.1.85, 1.1.1.-). Catalysed by fatty acid synthase, animal type: FASN; carbonyl reductase 4 / 3-oxoacyl-[acyl-carrier protein] reductase beta subunit: CBR4 (102387018).
3) (3R)-3-Hydroxybutanoyl-[acyl-carrier protein] => But-2-enoyl-[acyl-carrier protein]. (3R)-3-Hydroxybutanoyl-[acyl-carrier protein] <=> But-2-enoyl-[acyl-carrier protein] + H2O (R04428, EC 2.3.1.85). Catalysed by fatty acid synthase, animal type: FASN.
4) But-2-enoyl-[acyl-carrier protein] => Butyryl-[acp]. Butyryl-[acp] + NADP+ <=> But-2-enoyl-[acyl-carrier protein] + NADPH + H+ (R04430, EC 2.3.1.85, 1.3.1.-). Catalysed by fatty acid synthase, animal type: FASN; mitochondrial enoyl-[acyl-carrier protein] reductase / trans-2-enoyl-CoA reductase: MECR (102369038).
5) Butyryl-[acp] + Malonyl-[acyl-carrier protein] => 3-Oxohexanoyl-[acp]. Butyryl-[acp] + Malonyl-[acyl-carrier protein] <=> 3-Oxohexanoyl-[acp] + CO2 + Acyl-carrier protein (R04952, EC 2.3.1.179, 2.3.1.85). Catalysed by fatty acid synthase, animal type: FASN; 3-oxoacyl-[acyl-carrier-protein] synthase II: OXSM.
6) 3-Oxohexanoyl-[acp] => (3R)-3-Hydroxyhexanoyl-[acyl-carrier protein]. (3R)-3-Hydroxyhexanoyl-[acyl-carrier protein] + NADP+ <=> 3-Oxohexanoyl-[acp] + NADPH + H+ (R04953, EC 2.3.1.85, 1.1.1.-). Catalysed by fatty acid synthase, animal type: FASN; carbonyl reductase 4 / 3-oxoacyl-[acyl-carrier protein] reductase beta subunit: CBR4.
7) (3R)-3-Hydroxyhexanoyl-[acyl-carrier protein] => trans-Hex-2-enoyl-[acp]. (3R)-3-Hydroxyhexanoyl-[acyl-carrier protein] <=> trans-Hex-2-enoyl-[acp] + H2O (R04954, EC 2.3.1.85). Catalysed by fatty acid synthase, animal type: FASN.
8) trans-Hex-2-enoyl-[acp] => Hexanoyl-[acp]. Hexanoyl-[acp] + NADP+ <=> trans-Hex-2-enoyl-[acp] + NADPH + H+ (R04956, EC 2.3.1.85, 1.3.1.-). Catalysed by fatty acid synthase, animal type: FASN; mitochondrial enoyl-[acyl-carrier protein] reductase / trans-2-enoyl-CoA reductase: MECR.
9) Hexanoyl-[acp] + Malonyl-[acyl-carrier protein] => 3-Oxooctanoyl-[acp]. Hexanoyl-[acp] + Malonyl-[acyl-carrier protein] <=> 3-Oxooctanoyl-[acp] + CO2 + Acyl-carrier protein (R04957, EC 2.3.1.179, 2.3.1.85). Catalysed by fatty acid synthase, animal type: FASN; 3-oxoacyl-[acyl-carrier-protein] synthase II: OXSM.
10) 3-Oxooctanoyl-[acp] => (3R)-3-Hydroxyoctanoyl-[acyl-carrier protein]. (3R)-3-Hydroxyoctanoyl-[acyl-carrier protein] + NADP+ <=> 3-Oxooctanoyl-[acp] + NADPH + H+ (R04536, EC 2.3.1.85, 1.1.1.-). Catalysed by fatty acid synthase, animal type: FASN; carbonyl reductase 4 / 3-oxoacyl-[acyl-carrier protein] reductase beta subunit: CBR4.
11) (3R)-3-Hydroxyoctanoyl-[acyl-carrier protein] => trans-Oct-2-enoyl-[acp]. (3R)-3-Hydroxyoctanoyl-[acyl-carrier protein] <=> trans-Oct-2-enoyl-[acp] + H2O (R04537, EC 2.3.1.85). Catalysed by fatty acid synthase, animal type: FASN.
12) trans-Oct-2-enoyl-[acp] => Octanoyl-[acp]. Octanoyl-[acp] + NADP+ <=> trans-Oct-2-enoyl-[acp] + NADPH + H+ (R04959, EC 2.3.1.85, 1.3.1.-). Catalysed by fatty acid synthase, animal type: FASN; mitochondrial enoyl-[acyl-carrier protein] reductase / trans-2-enoyl-CoA reductase: MECR.
13) Octanoyl-[acp] + Malonyl-[acyl-carrier protein] => 3-Oxodecanoyl-[acp]. Octanoyl-[acp] + Malonyl-[acyl-carrier protein] <=> 3-Oxodecanoyl-[acp] + CO2 + Acyl-carrier protein (R04960, EC 2.3.1.179, 2.3.1.85). Catalysed by fatty acid synthase, animal type: FASN; 3-oxoacyl-[acyl-carrier-protein] synthase II: OXSM.
14) 3-Oxodecanoyl-[acp] => (3R)-3-Hydroxydecanoyl-[acyl-carrier protein]. (3R)-3-Hydroxydecanoyl-[acyl-carrier protein] + NADP+ <=> 3-Oxodecanoyl-[acp] + NADPH (R04534, EC 2.3.1.85, 1.1.1.-). Catalysed by fatty acid synthase, animal type: FASN; carbonyl reductase 4 / 3-oxoacyl-[acyl-carrier protein] reductase beta subunit: CBR4.
15) (3R)-3-Hydroxydecanoyl-[acyl-carrier protein] => trans-Dec-2-enoyl-[acp]. (3R)-3-Hydroxydecanoyl-[acyl-carrier protein] <=> trans-Dec-2-enoyl-[acp] + H2O (R04535, EC 2.3.1.85). Catalysed by fatty acid synthase, animal type: FASN.
16) trans-Dec-2-enoyl-[acp] => Decanoyl-[acp]. Decanoyl-[acp] + NADP+ <=> trans-Dec-2-enoyl-[acp] + NADPH + H+ (R04962, EC 2.3.1.85, 1.3.1.-). Catalysed by fatty acid synthase, animal type: FASN; mitochondrial enoyl-[acyl-carrier protein] reductase / trans-2-enoyl-CoA reductase: MECR.
17) Decanoyl-[acp] + Malonyl-[acyl-carrier protein] => 3-Oxododecanoyl-[acp]. Decanoyl-[acp] + Malonyl-[acyl-carrier protein] <=> 3-Oxododecanoyl-[acp] + CO2 + Acyl-carrier protein (R04963, EC 2.3.1.179, 2.3.1.85). Catalysed by fatty acid synthase, animal type: FASN; 3-oxoacyl-[acyl-carrier-protein] synthase II: OXSM.
18) 3-Oxododecanoyl-[acp] => (3R)-3-Hydroxydodecanoyl-[acyl-carrier protein]. (3R)-3-Hydroxydodecanoyl-[acyl-carrier protein] + NADP+ <=> 3-Oxododecanoyl-[acp] + NADPH + H+ (R04964, EC 2.3.1.85, 1.1.1.-). Catalysed by fatty acid synthase, animal type: FASN; carbonyl reductase 4 / 3-oxoacyl-[acyl-carrier protein] reductase beta subunit: CBR4.
19) (3R)-3-Hydroxydodecanoyl-[acyl-carrier protein] => trans-Dodec-2-enoyl-[acp]. (3R)-3-Hydroxydodecanoyl-[acyl-carrier protein] <=> trans-Dodec-2-enoyl-[acp] + H2O (R04965, EC 2.3.1.85). Catalysed by fatty acid synthase, animal type: FASN.
20) trans-Dodec-2-enoyl-[acp] => Dodecanoyl-[acyl-carrier protein]. Dodecanoyl-[acyl-carrier protein] + NADP+ <=> trans-Dodec-2-enoyl-[acp] + NADPH + H+ (R04725, EC 2.3.1.85, 1.3.1.-). Catalysed by fatty acid synthase, animal type: FASN; mitochondrial enoyl-[acyl-carrier protein] reductase / trans-2-enoyl-CoA reductase: MECR.
21) Dodecanoyl-[acyl-carrier protein] + Malonyl-[acyl-carrier protein] => 3-Oxotetradecanoyl-[acp]. Dodecanoyl-[acyl-carrier protein] + Malonyl-[acyl-carrier protein] <=> 3-Oxotetradecanoyl-[acp] + CO2 + Acyl-carrier protein (R04726, EC 2.3.1.179, 2.3.1.85). Catalysed by fatty acid synthase, animal type: FASN; 3-oxoacyl-[acyl-carrier-protein] synthase II: OXSM.
22) 3-Oxotetradecanoyl-[acp] => (3R)-3-Hydroxytetradecanoyl-[acyl-carrier protein]. (3R)-3-Hydroxytetradecanoyl-[acyl-carrier protein] + NADP+ <=> 3-Oxotetradecanoyl-[acp] + NADPH + H+ (R04566, EC 2.3.1.85, 1.1.1.-). Catalysed by fatty acid synthase, animal type: FASN; carbonyl reductase 4 / 3-oxoacyl-[acyl-carrier protein] reductase beta subunit: CBR4.
23) (3R)-3-Hydroxytetradecanoyl-[acyl-carrier protein] => trans-Tetradec-2-enoyl-[acp]. (3R)-3-Hydroxytetradecanoyl-[acyl-carrier protein] <=> trans-Tetradec-2-enoyl-[acp] + H2O (R04568, EC 2.3.1.85). Catalysed by fatty acid synthase, animal type: FASN.
24) trans-Tetradec-2-enoyl-[acp] => Tetradecanoyl-[acp]. Tetradecanoyl-[acp] + NADP+ <=> trans-Tetradec-2-enoyl-[acp] + NADPH + H+ (R04967, EC 2.3.1.85, 1.3.1.-). Catalysed by fatty acid synthase, animal type: FASN; mitochondrial enoyl-[acyl-carrier protein] reductase / trans-2-enoyl-CoA reductase: MECR.
25) Tetradecanoyl-[acp] + Malonyl-[acyl-carrier protein] => 3-Oxohexadecanoyl-[acp]. Tetradecanoyl-[acp] + Malonyl-[acyl-carrier protein] <=> 3-Oxohexadecanoyl-[acp] + CO2 + Acyl-carrier protein (R04968, EC 2.3.1.179, 2.3.1.85). Catalysed by fatty acid synthase, animal type: FASN; 3-oxoacyl-[acyl-carrier-protein] synthase II: OXSM.
26) 3-Oxohexadecanoyl-[acp] => (3R)-3-Hydroxypalmitoyl-[acyl-carrier protein]. (3R)-3-Hydroxypalmitoyl-[acyl-carrier protein] + NADP+ <=> 3-Oxohexadecanoyl-[acp] + NADPH + H+ (R04543, EC 2.3.1.85, 1.1.1.-). Catalysed by fatty acid synthase, animal type: FASN; carbonyl reductase 4 / 3-oxoacyl-[acyl-carrier protein] reductase beta subunit: CBR4.
27) (3R)-3-Hydroxypalmitoyl-[acyl-carrier protein] => trans-Hexadec-2-enoyl-[acp]. (3R)-3-Hydroxypalmitoyl-[acyl-carrier protein] <=> trans-Hexadec-2-enoyl-[acp] + H2O (R04544, EC 2.3.1.85). Catalysed by fatty acid synthase, animal type: FASN.
28) trans-Hexadec-2-enoyl-[acp] => Hexadecanoyl-[acp]. Hexadecanoyl-[acp] + NADP+ <=> trans-Hexadec-2-enoyl-[acp] + NADPH + H+ (R04970, EC 2.3.1.85, 1.3.1.-). Catalysed by fatty acid synthase, animal type: FASN; mitochondrial enoyl-[acyl-carrier protein] reductase / trans-2-enoyl-CoA reductase: MECR.

[beta-Oxidation (module M00087, complete in this genome)]
1) Palmitoyl-CoA => trans-Hexadec-2-enoyl-CoA. Palmitoyl-CoA + FAD <=> trans-Hexadec-2-enoyl-CoA + FADH2 (R01279, EC 1.3.3.6, 1.3.8.7, 1.3.8.8, 1.3.8.9). Catalysed by acyl-CoA oxidase: ACOX3 (102374619), ACOX1 (102378195), 102379811; acyl-CoA dehydrogenase: ACADM (102386917); long-chain-acyl-CoA dehydrogenase: ACADL (102387928); very long chain acyl-CoA dehydrogenase: 102371669, ACADVL (102384902).
2) trans-Hexadec-2-enoyl-CoA <=> (S)-3-Hydroxyhexadecanoyl-CoA. (S)-3-Hydroxyhexadecanoyl-CoA <=> trans-Hexadec-2-enoyl-CoA + H2O (R04738, EC 4.2.1.17). Catalysed by enoyl-CoA hydratase: ECHS1 (102379077); enoyl-CoA hydratase / 3-hydroxyacyl-CoA dehydrogenase / 3,2-trans-enoyl-CoA isomerase: EHHADH (102381971); enoyl-CoA hydratase / long-chain 3-hydroxyacyl-CoA dehydrogenase: HADHA (102387874).
3) (S)-3-Hydroxyhexadecanoyl-CoA <=> 3-Oxopalmitoyl-CoA. (S)-3-Hydroxyhexadecanoyl-CoA + NAD+ <=> 3-Oxopalmitoyl-CoA + NADH + H+ (R04737, EC 1.1.1.211, 1.1.1.35). Catalysed by 3-hydroxyacyl-CoA dehydrogenase: HADH (102386854); enoyl-CoA hydratase / 3-hydroxyacyl-CoA dehydrogenase / 3,2-trans-enoyl-CoA isomerase: EHHADH; enoyl-CoA hydratase / long-chain 3-hydroxyacyl-CoA dehydrogenase: HADHA.
4) 3-Oxopalmitoyl-CoA <=> Tetradecanoyl-CoA + Acetyl-CoA. Tetradecanoyl-CoA + Acetyl-CoA <=> CoA + 3-Oxopalmitoyl-CoA (R03991, EC 2.3.1.16). Catalysed by acetyl-CoA acyltransferase 2: ACAA2 (102376718); acetyl-CoA acyltransferase: HADHB (102387623); acetyl-CoA acyltransferase 1: ACAA1 (102368605).
5) Tetradecanoyl-CoA => trans-Tetradec-2-enoyl-CoA. Tetradecanoyl-CoA + FAD <=> trans-Tetradec-2-enoyl-CoA + FADH2 (R03990, EC 1.3.3.6, 1.3.8.7, 1.3.8.8, 1.3.8.9). Catalysed by acyl-CoA oxidase: ACOX3, ACOX1, 102379811; acyl-CoA dehydrogenase: ACADM; long-chain-acyl-CoA dehydrogenase: ACADL; very long chain acyl-CoA dehydrogenase: 102371669, ACADVL.
6) trans-Tetradec-2-enoyl-CoA <=> (S)-3-Hydroxytetradecanoyl-CoA. (S)-3-Hydroxytetradecanoyl-CoA <=> trans-Tetradec-2-enoyl-CoA + H2O (R04740, EC 4.2.1.17). Catalysed by enoyl-CoA hydratase: ECHS1; enoyl-CoA hydratase / 3-hydroxyacyl-CoA dehydrogenase / 3,2-trans-enoyl-CoA isomerase: EHHADH; enoyl-CoA hydratase / long-chain 3-hydroxyacyl-CoA dehydrogenase: HADHA.
7) (S)-3-Hydroxytetradecanoyl-CoA <=> 3-Oxotetradecanoyl-CoA. (S)-3-Hydroxytetradecanoyl-CoA + NAD+ <=> 3-Oxotetradecanoyl-CoA + NADH (R04739, EC 1.1.1.211, 1.1.1.35). Catalysed by 3-hydroxyacyl-CoA dehydrogenase: HADH; enoyl-CoA hydratase / 3-hydroxyacyl-CoA dehydrogenase / 3,2-trans-enoyl-CoA isomerase: EHHADH; enoyl-CoA hydratase / long-chain 3-hydroxyacyl-CoA dehydrogenase: HADHA.
8) 3-Oxotetradecanoyl-CoA <=> Lauroyl-CoA + Acetyl-CoA. Lauroyl-CoA + Acetyl-CoA <=> CoA + 3-Oxotetradecanoyl-CoA (R03858, EC 2.3.1.16). Catalysed by acetyl-CoA acyltransferase 2: ACAA2; acetyl-CoA acyltransferase: HADHB; acetyl-CoA acyltransferase 1: ACAA1.
9) Lauroyl-CoA => 2-trans-Dodecenoyl-CoA. Lauroyl-CoA + FAD <=> 2-trans-Dodecenoyl-CoA + FADH2 (R03857, EC 1.3.3.6, 1.3.8.7, 1.3.8.8). Catalysed by acyl-CoA oxidase: ACOX3, ACOX1, 102379811; acyl-CoA dehydrogenase: ACADM; long-chain-acyl-CoA dehydrogenase: ACADL.
10) 2-trans-Dodecenoyl-CoA <=> (S)-3-Hydroxydodecanoyl-CoA. (S)-3-Hydroxydodecanoyl-CoA <=> 2-trans-Dodecenoyl-CoA + H2O (R04170, EC 4.2.1.17). Catalysed by enoyl-CoA hydratase: ECHS1; enoyl-CoA hydratase / 3-hydroxyacyl-CoA dehydrogenase / 3,2-trans-enoyl-CoA isomerase: EHHADH; enoyl-CoA hydratase / long-chain 3-hydroxyacyl-CoA dehydrogenase: HADHA.
11) (S)-3-Hydroxydodecanoyl-CoA <=> 3-Oxododecanoyl-CoA. (S)-3-Hydroxydodecanoyl-CoA + NAD+ <=> 3-Oxododecanoyl-CoA + NADH + H+ (R04741, EC 1.1.1.211, 1.1.1.35). Catalysed by 3-hydroxyacyl-CoA dehydrogenase: HADH; enoyl-CoA hydratase / 3-hydroxyacyl-CoA dehydrogenase / 3,2-trans-enoyl-CoA isomerase: EHHADH; enoyl-CoA hydratase / long-chain 3-hydroxyacyl-CoA dehydrogenase: HADHA.
12) 3-Oxododecanoyl-CoA <=> Decanoyl-CoA + Acetyl-CoA. Decanoyl-CoA + Acetyl-CoA <=> CoA + 3-Oxododecanoyl-CoA (R04742, EC 2.3.1.16). Catalysed by acetyl-CoA acyltransferase 2: ACAA2; acetyl-CoA acyltransferase: HADHB; acetyl-CoA acyltransferase 1: ACAA1.
13) Decanoyl-CoA => trans-Dec-2-enoyl-CoA. Decanoyl-CoA + FAD <=> trans-Dec-2-enoyl-CoA + FADH2 (R04754, EC 1.3.3.6, 1.3.8.7, 1.3.8.8). Catalysed by acyl-CoA oxidase: ACOX3, ACOX1, 102379811; acyl-CoA dehydrogenase: ACADM; long-chain-acyl-CoA dehydrogenase: ACADL.
14) trans-Dec-2-enoyl-CoA <=> (S)-Hydroxydecanoyl-CoA. (S)-Hydroxydecanoyl-CoA <=> trans-Dec-2-enoyl-CoA + H2O (R04744, EC 4.2.1.17). Catalysed by enoyl-CoA hydratase: ECHS1; enoyl-CoA hydratase / 3-hydroxyacyl-CoA dehydrogenase / 3,2-trans-enoyl-CoA isomerase: EHHADH; enoyl-CoA hydratase / long-chain 3-hydroxyacyl-CoA dehydrogenase: HADHA.
15) (S)-Hydroxydecanoyl-CoA <=> 3-Oxodecanoyl-CoA. (S)-Hydroxydecanoyl-CoA + NAD+ <=> 3-Oxodecanoyl-CoA + NADH + H+ (R04743, EC 1.1.1.211, 1.1.1.35). Catalysed by 3-hydroxyacyl-CoA dehydrogenase: HADH; enoyl-CoA hydratase / 3-hydroxyacyl-CoA dehydrogenase / 3,2-trans-enoyl-CoA isomerase: EHHADH; enoyl-CoA hydratase / long-chain 3-hydroxyacyl-CoA dehydrogenase: HADHA.
16) 3-Oxodecanoyl-CoA <=> Octanoyl-CoA + Acetyl-CoA. Octanoyl-CoA + Acetyl-CoA <=> CoA + 3-Oxodecanoyl-CoA (R03778, EC 2.3.1.16). Catalysed by acetyl-CoA acyltransferase 2: ACAA2; acetyl-CoA acyltransferase: HADHB; acetyl-CoA acyltransferase 1: ACAA1.
17) Octanoyl-CoA => trans-Oct-2-enoyl-CoA. Octanoyl-CoA + FAD <=> trans-Oct-2-enoyl-CoA + FADH2 (R03777, EC 1.3.3.6, 1.3.8.7, 1.3.8.8). Catalysed by acyl-CoA oxidase: ACOX3, ACOX1, 102379811; acyl-CoA dehydrogenase: ACADM; long-chain-acyl-CoA dehydrogenase: ACADL.
18) trans-Oct-2-enoyl-CoA <=> (S)-3-Hydroxyoctanoyl-CoA. (S)-3-Hydroxyoctanoyl-CoA <=> trans-Oct-2-enoyl-CoA + H2O (R04746, EC 4.2.1.17). Catalysed by enoyl-CoA hydratase: ECHS1; enoyl-CoA hydratase / 3-hydroxyacyl-CoA dehydrogenase / 3,2-trans-enoyl-CoA isomerase: EHHADH; enoyl-CoA hydratase / long-chain 3-hydroxyacyl-CoA dehydrogenase: HADHA.
19) (S)-3-Hydroxyoctanoyl-CoA <=> 3-Oxooctanoyl-CoA. (S)-3-Hydroxyoctanoyl-CoA + NAD+ <=> 3-Oxooctanoyl-CoA + NADH + H+ (R04745, EC 1.1.1.211, 1.1.1.35). Catalysed by 3-hydroxyacyl-CoA dehydrogenase: HADH; enoyl-CoA hydratase / 3-hydroxyacyl-CoA dehydrogenase / 3,2-trans-enoyl-CoA isomerase: EHHADH; enoyl-CoA hydratase / long-chain 3-hydroxyacyl-CoA dehydrogenase: HADHA.
20) 3-Oxooctanoyl-CoA <=> Hexanoyl-CoA + Acetyl-CoA. Hexanoyl-CoA + Acetyl-CoA <=> CoA + 3-Oxooctanoyl-CoA (R04747, EC 2.3.1.16). Catalysed by acetyl-CoA acyltransferase 2: ACAA2; acetyl-CoA acyltransferase: HADHB; acetyl-CoA acyltransferase 1: ACAA1.
21) Hexanoyl-CoA => trans-Hex-2-enoyl-CoA. Hexanoyl-CoA + FAD <=> trans-Hex-2-enoyl-CoA + FADH2 (R04751, EC 1.3.3.6, 1.3.8.1, 1.3.8.5, 1.3.8.7, 1.3.8.8). Catalysed by acyl-CoA oxidase: ACOX3, ACOX1, 102379811; butyryl-CoA dehydrogenase: ACADS (102368188); acyl-CoA dehydrogenase: ACADM; long-chain-acyl-CoA dehydrogenase: ACADL; short-chain 2-methylacyl-CoA dehydrogenase: ACADSB (102386096).
22) trans-Hex-2-enoyl-CoA <=> (S)-Hydroxyhexanoyl-CoA. (S)-Hydroxyhexanoyl-CoA <=> trans-Hex-2-enoyl-CoA + H2O (R04749, EC 4.2.1.17). Catalysed by enoyl-CoA hydratase: ECHS1; enoyl-CoA hydratase / 3-hydroxyacyl-CoA dehydrogenase / 3,2-trans-enoyl-CoA isomerase: EHHADH; enoyl-CoA hydratase / long-chain 3-hydroxyacyl-CoA dehydrogenase: HADHA.
23) (S)-Hydroxyhexanoyl-CoA <=> 3-Oxohexanoyl-CoA. (S)-Hydroxyhexanoyl-CoA + NAD+ <=> 3-Oxohexanoyl-CoA + NADH + H+ (R04748, EC 1.1.1.211, 1.1.1.35). Catalysed by 3-hydroxyacyl-CoA dehydrogenase: HADH; enoyl-CoA hydratase / 3-hydroxyacyl-CoA dehydrogenase / 3,2-trans-enoyl-CoA isomerase: EHHADH; enoyl-CoA hydratase / long-chain 3-hydroxyacyl-CoA dehydrogenase: HADHA.
24) 3-Oxohexanoyl-CoA <=> Butanoyl-CoA + Acetyl-CoA. Acetyl-CoA + Butanoyl-CoA <=> CoA + 3-Oxohexanoyl-CoA (R01177, EC 2.3.1.16, 2.3.1.9). Catalysed by acetyl-CoA C-acetyltransferase: ACAT1 (102374445), ACAT2 (102378858); acetyl-CoA acyltransferase 2: ACAA2; acetyl-CoA acyltransferase: HADHB; acetyl-CoA acyltransferase 1: ACAA1.
